One subsystem of AGORA2 Salmonella enterica subsp houtenae str ATCC BAA 1581, a genome-scale metabolic model of Salmonella enterica subsp houtenae str ATCC BAA 1581, version 2.01: 7 reactions and 8 genes.

- 4-Hydroxybenzaldehyde (iJN746) + H2O + NADP+ => 4-hydroxybenzoate + 2 H+ + NADPH in the cytosol. 4 Hydroxybenzaldehyde NADP oxidoreductase, encoded by WP_000218336.1.
- 4-hydroxybenzoate + H+ <=> CO2 + Phenol in the cytosol. 4 hydroxybenzoate carboxy lyase phenol forming, encoded by WP_000934953.1 or SEHO0A_RS26425.
- 4-nitrophenyl phosphate(2-) + H2O => H+ + phosphate + 4-Hydroxynitrobenzene, p-Nitrophenol in the cytosol. 4-Nitrophenyl phosphate phosphohydrolase (EC 3.1.3.1, 3.1.3.2, 3.1.3.41), encoded by WP_000985582.1 or WP_000217904.1.
- anthranilate + ATP <=> N-Adenylylanthranilate + Diphosphate in the cytosol. ATP:anthranilate N-adenylyltransferase, encoded by SEHO0A_RS07945.
- 4-Aminobenzoate + 2 H+ + NADPH + O2 => 4-Aminophenol + CO2 + H2O + NADP+ in the cytosol. 4-aminobenzoate,NADPH:oxygen oxidoreductase (1-hydroxylating, decarboxylating), encoded by SEHO0A_RS11410.
- 4-Aminobenzoate + 2 H+ + NADH + O2 => 4-Aminophenol + CO2 + H2O + NAD+ in the cytosol. 4-aminobenzoate,NADH:oxygen oxidoreductase (1-hydroxylating, decarboxylating), encoded by SEHO0A_RS11410.
- Benzamide + H2O => benzoate + Ammonium in the cytosol. Acylamide aminohydrolase (EC 3.5.1.4), encoded by SEHO0A_RS08340.

Subsystem: Aminobenzoate degradation